Pathway: Fatty acid biosynthesis - Bartonella sp. WD16.2
KEGG pathway barw00061
Organism: Bartonella sp. WD16.2 (Prokaryotes > Bacteria > Alphaproteobacteria > Bartonella)
Derived from the reference map by orthology, which does not show that the pathway is active here.
Class: Metabolism > Lipid metabolism

Fatty acid biosynthesis, elongation (module M00083, complete in this genome):
1. Acetyl-[acyl-carrier protein] + Malonyl-[acyl-carrier protein] => Acetoacetyl-[acp]. Acetyl-[acyl-carrier protein] + Malonyl-[acyl-carrier protein] <=> Acetoacetyl-[acp] + CO2 + Acyl-carrier protein (R04355, EC 2.3.1.179, 2.3.1.41). Catalysed by 3-oxoacyl-[acyl-carrier-protein] synthase I: BWD162_000110; 3-oxoacyl-[acyl-carrier-protein] synthase II: BWD162_004730, BWD162_004740, BWD162_003470.
2. Acetoacetyl-[acp] <=> (3R)-3-Hydroxybutanoyl-[acyl-carrier protein]. (3R)-3-Hydroxybutanoyl-[acyl-carrier protein] + NADP+ <=> Acetoacetyl-[acp] + NADPH + H+ (R04533, EC 1.1.1.100). Catalysed by 3-oxoacyl-[acyl-carrier protein] reductase: BWD162_003450.
3. (3R)-3-Hydroxybutanoyl-[acyl-carrier protein] <=> But-2-enoyl-[acyl-carrier protein]. (3R)-3-Hydroxybutanoyl-[acyl-carrier protein] <=> But-2-enoyl-[acyl-carrier protein] + H2O (R04428, EC 4.2.1.59). Catalysed by 3-hydroxyacyl-[acyl-carrier protein] dehydratase / trans-2-decenoyl-[acyl-carrier protein] isomerase: BWD162_000120; 3-hydroxyacyl-[acyl-carrier-protein] dehydratase: BWD162_004400.
4. But-2-enoyl-[acyl-carrier protein] <=> Butyryl-[acp]. Butyryl-[acp] + NAD+ <=> But-2-enoyl-[acyl-carrier protein] + NADH + H+ (R04429, EC 1.3.1.9). Catalysed by enoyl-[acyl-carrier protein] reductase I: BWD162_002470, BWD162_000090. Alternatively: Butyryl-[acp] + NADP+ <=> But-2-enoyl-[acyl-carrier protein] + NADPH + H+ (R04430, EC 1.3.1.10). Catalysed by enoyl-[acyl-carrier protein] reductase I: BWD162_002470, BWD162_000090.
5. Butyryl-[acp] + Malonyl-[acyl-carrier protein] => 3-Oxohexanoyl-[acp]. Butyryl-[acp] + Malonyl-[acyl-carrier protein] <=> 3-Oxohexanoyl-[acp] + CO2 + Acyl-carrier protein (R04952, EC 2.3.1.179, 2.3.1.41). Catalysed by 3-oxoacyl-[acyl-carrier-protein] synthase I: BWD162_000110; 3-oxoacyl-[acyl-carrier-protein] synthase II: BWD162_004730, BWD162_004740, BWD162_003470.
6. 3-Oxohexanoyl-[acp] <=> (3R)-3-Hydroxyhexanoyl-[acyl-carrier protein]. (3R)-3-Hydroxyhexanoyl-[acyl-carrier protein] + NADP+ <=> 3-Oxohexanoyl-[acp] + NADPH + H+ (R04953, EC 1.1.1.100). Catalysed by 3-oxoacyl-[acyl-carrier protein] reductase: BWD162_003450.
7. (3R)-3-Hydroxyhexanoyl-[acyl-carrier protein] <=> trans-Hex-2-enoyl-[acp]. (3R)-3-Hydroxyhexanoyl-[acyl-carrier protein] <=> trans-Hex-2-enoyl-[acp] + H2O (R04954, EC 4.2.1.59). Catalysed by 3-hydroxyacyl-[acyl-carrier protein] dehydratase / trans-2-decenoyl-[acyl-carrier protein] isomerase: BWD162_000120; 3-hydroxyacyl-[acyl-carrier-protein] dehydratase: BWD162_004400.
8. trans-Hex-2-enoyl-[acp] <=> Hexanoyl-[acp]. Hexanoyl-[acp] + NAD+ <=> trans-Hex-2-enoyl-[acp] + NADH + H+ (R04955, EC 1.3.1.9). Catalysed by enoyl-[acyl-carrier protein] reductase I: BWD162_002470, BWD162_000090. Alternatively: Hexanoyl-[acp] + NADP+ <=> trans-Hex-2-enoyl-[acp] + NADPH + H+ (R04956, EC 1.3.1.10). Catalysed by enoyl-[acyl-carrier protein] reductase I: BWD162_002470, BWD162_000090.
9. Hexanoyl-[acp] + Malonyl-[acyl-carrier protein] => 3-Oxooctanoyl-[acp]. Hexanoyl-[acp] + Malonyl-[acyl-carrier protein] <=> 3-Oxooctanoyl-[acp] + CO2 + Acyl-carrier protein (R04957, EC 2.3.1.179, 2.3.1.41). Catalysed by 3-oxoacyl-[acyl-carrier-protein] synthase I: BWD162_000110; 3-oxoacyl-[acyl-carrier-protein] synthase II: BWD162_004730, BWD162_004740, BWD162_003470.
10. 3-Oxooctanoyl-[acp] <=> (3R)-3-Hydroxyoctanoyl-[acyl-carrier protein]. (3R)-3-Hydroxyoctanoyl-[acyl-carrier protein] + NADP+ <=> 3-Oxooctanoyl-[acp] + NADPH + H+ (R04536, EC 1.1.1.100). Catalysed by 3-oxoacyl-[acyl-carrier protein] reductase: BWD162_003450.
11. (3R)-3-Hydroxyoctanoyl-[acyl-carrier protein] <=> trans-Oct-2-enoyl-[acp]. (3R)-3-Hydroxyoctanoyl-[acyl-carrier protein] <=> trans-Oct-2-enoyl-[acp] + H2O (R04537, EC 4.2.1.59). Catalysed by 3-hydroxyacyl-[acyl-carrier protein] dehydratase / trans-2-decenoyl-[acyl-carrier protein] isomerase: BWD162_000120; 3-hydroxyacyl-[acyl-carrier-protein] dehydratase: BWD162_004400.
12. trans-Oct-2-enoyl-[acp] <=> Octanoyl-[acp]. Octanoyl-[acp] + NAD+ <=> trans-Oct-2-enoyl-[acp] + NADH + H+ (R04958, EC 1.3.1.9). Catalysed by enoyl-[acyl-carrier protein] reductase I: BWD162_002470, BWD162_000090. Alternatively: Octanoyl-[acp] + NADP+ <=> trans-Oct-2-enoyl-[acp] + NADPH + H+ (R04959, EC 1.3.1.10). Catalysed by enoyl-[acyl-carrier protein] reductase I: BWD162_002470, BWD162_000090.
13. Octanoyl-[acp] + Malonyl-[acyl-carrier protein] => 3-Oxodecanoyl-[acp]. Octanoyl-[acp] + Malonyl-[acyl-carrier protein] <=> 3-Oxodecanoyl-[acp] + CO2 + Acyl-carrier protein (R04960, EC 2.3.1.179, 2.3.1.41). Catalysed by 3-oxoacyl-[acyl-carrier-protein] synthase I: BWD162_000110; 3-oxoacyl-[acyl-carrier-protein] synthase II: BWD162_004730, BWD162_004740, BWD162_003470.
14. 3-Oxodecanoyl-[acp] <=> (3R)-3-Hydroxydecanoyl-[acyl-carrier protein]. (3R)-3-Hydroxydecanoyl-[acyl-carrier protein] + NADP+ <=> 3-Oxodecanoyl-[acp] + NADPH (R04534, EC 1.1.1.100). Catalysed by 3-oxoacyl-[acyl-carrier protein] reductase: BWD162_003450.
15. (3R)-3-Hydroxydecanoyl-[acyl-carrier protein] <=> trans-Dec-2-enoyl-[acp]. (3R)-3-Hydroxydecanoyl-[acyl-carrier protein] <=> trans-Dec-2-enoyl-[acp] + H2O (R04535, EC 4.2.1.59). Catalysed by 3-hydroxyacyl-[acyl-carrier protein] dehydratase / trans-2-decenoyl-[acyl-carrier protein] isomerase: BWD162_000120; 3-hydroxyacyl-[acyl-carrier-protein] dehydratase: BWD162_004400.
16. trans-Dec-2-enoyl-[acp] <=> Decanoyl-[acp]. Decanoyl-[acp] + NAD+ <=> trans-Dec-2-enoyl-[acp] + NADH + H+ (R04961, EC 1.3.1.9). Catalysed by enoyl-[acyl-carrier protein] reductase I: BWD162_002470, BWD162_000090. Alternatively: Decanoyl-[acp] + NADP+ <=> trans-Dec-2-enoyl-[acp] + NADPH + H+ (R04962, EC 1.3.1.10). Catalysed by enoyl-[acyl-carrier protein] reductase I: BWD162_002470, BWD162_000090.
17. Decanoyl-[acp] + Malonyl-[acyl-carrier protein] => 3-Oxododecanoyl-[acp]. Decanoyl-[acp] + Malonyl-[acyl-carrier protein] <=> 3-Oxododecanoyl-[acp] + CO2 + Acyl-carrier protein (R04963, EC 2.3.1.179, 2.3.1.41). Catalysed by 3-oxoacyl-[acyl-carrier-protein] synthase I: BWD162_000110; 3-oxoacyl-[acyl-carrier-protein] synthase II: BWD162_004730, BWD162_004740, BWD162_003470.
18. 3-Oxododecanoyl-[acp] <=> (3R)-3-Hydroxydodecanoyl-[acyl-carrier protein]. (3R)-3-Hydroxydodecanoyl-[acyl-carrier protein] + NADP+ <=> 3-Oxododecanoyl-[acp] + NADPH + H+ (R04964, EC 1.1.1.100). Catalysed by 3-oxoacyl-[acyl-carrier protein] reductase: BWD162_003450.
19. (3R)-3-Hydroxydodecanoyl-[acyl-carrier protein] <=> trans-Dodec-2-enoyl-[acp]. (3R)-3-Hydroxydodecanoyl-[acyl-carrier protein] <=> trans-Dodec-2-enoyl-[acp] + H2O (R04965, EC 4.2.1.59). Catalysed by 3-hydroxyacyl-[acyl-carrier protein] dehydratase / trans-2-decenoyl-[acyl-carrier protein] isomerase: BWD162_000120; 3-hydroxyacyl-[acyl-carrier-protein] dehydratase: BWD162_004400.
20. trans-Dodec-2-enoyl-[acp] <=> Dodecanoyl-[acyl-carrier protein]. Dodecanoyl-[acyl-carrier protein] + NAD+ <=> trans-Dodec-2-enoyl-[acp] + NADH + H+ (R04724, EC 1.3.1.9). Catalysed by enoyl-[acyl-carrier protein] reductase I: BWD162_002470, BWD162_000090. Alternatively: Dodecanoyl-[acyl-carrier protein] + NADP+ <=> trans-Dodec-2-enoyl-[acp] + NADPH + H+ (R04725, EC 1.3.1.10). Catalysed by enoyl-[acyl-carrier protein] reductase I: BWD162_002470, BWD162_000090.
21. Dodecanoyl-[acyl-carrier protein] + Malonyl-[acyl-carrier protein] => 3-Oxotetradecanoyl-[acp]. Dodecanoyl-[acyl-carrier protein] + Malonyl-[acyl-carrier protein] <=> 3-Oxotetradecanoyl-[acp] + CO2 + Acyl-carrier protein (R04726, EC 2.3.1.179, 2.3.1.41). Catalysed by 3-oxoacyl-[acyl-carrier-protein] synthase I: BWD162_000110; 3-oxoacyl-[acyl-carrier-protein] synthase II: BWD162_004730, BWD162_004740, BWD162_003470.
22. 3-Oxotetradecanoyl-[acp] <=> (3R)-3-Hydroxytetradecanoyl-[acyl-carrier protein]. (3R)-3-Hydroxytetradecanoyl-[acyl-carrier protein] + NADP+ <=> 3-Oxotetradecanoyl-[acp] + NADPH + H+ (R04566, EC 1.1.1.100). Catalysed by 3-oxoacyl-[acyl-carrier protein] reductase: BWD162_003450.
23. (3R)-3-Hydroxytetradecanoyl-[acyl-carrier protein] <=> trans-Tetradec-2-enoyl-[acp]. (3R)-3-Hydroxytetradecanoyl-[acyl-carrier protein] <=> trans-Tetradec-2-enoyl-[acp] + H2O (R04568, EC 4.2.1.59). Catalysed by 3-hydroxyacyl-[acyl-carrier protein] dehydratase / trans-2-decenoyl-[acyl-carrier protein] isomerase: BWD162_000120; 3-hydroxyacyl-[acyl-carrier-protein] dehydratase: BWD162_004400.
24. trans-Tetradec-2-enoyl-[acp] <=> Tetradecanoyl-[acp]. Tetradecanoyl-[acp] + NAD+ <=> trans-Tetradec-2-enoyl-[acp] + NADH + H+ (R04966, EC 1.3.1.9). Catalysed by enoyl-[acyl-carrier protein] reductase I: BWD162_002470, BWD162_000090. Alternatively: Tetradecanoyl-[acp] + NADP+ <=> trans-Tetradec-2-enoyl-[acp] + NADPH + H+ (R04967, EC 1.3.1.10). Catalysed by enoyl-[acyl-carrier protein] reductase I: BWD162_002470, BWD162_000090.
25. Tetradecanoyl-[acp] + Malonyl-[acyl-carrier protein] => 3-Oxohexadecanoyl-[acp]. Tetradecanoyl-[acp] + Malonyl-[acyl-carrier protein] <=> 3-Oxohexadecanoyl-[acp] + CO2 + Acyl-carrier protein (R04968, EC 2.3.1.179, 2.3.1.41). Catalysed by 3-oxoacyl-[acyl-carrier-protein] synthase I: BWD162_000110; 3-oxoacyl-[acyl-carrier-protein] synthase II: BWD162_004730, BWD162_004740, BWD162_003470.
26. 3-Oxohexadecanoyl-[acp] <=> (3R)-3-Hydroxypalmitoyl-[acyl-carrier protein]. (3R)-3-Hydroxypalmitoyl-[acyl-carrier protein] + NADP+ <=> 3-Oxohexadecanoyl-[acp] + NADPH + H+ (R04543, EC 1.1.1.100). Catalysed by 3-oxoacyl-[acyl-carrier protein] reductase: BWD162_003450.
27. (3R)-3-Hydroxypalmitoyl-[acyl-carrier protein] <=> trans-Hexadec-2-enoyl-[acp]. (3R)-3-Hydroxypalmitoyl-[acyl-carrier protein] <=> trans-Hexadec-2-enoyl-[acp] + H2O (R04544, EC 4.2.1.59). Catalysed by 3-hydroxyacyl-[acyl-carrier protein] dehydratase / trans-2-decenoyl-[acyl-carrier protein] isomerase: BWD162_000120; 3-hydroxyacyl-[acyl-carrier-protein] dehydratase: BWD162_004400.
28. trans-Hexadec-2-enoyl-[acp] <=> Hexadecanoyl-[acp]. Hexadecanoyl-[acp] + NAD+ <=> trans-Hexadec-2-enoyl-[acp] + NADH + H+ (R04969, EC 1.3.1.9). Catalysed by enoyl-[acyl-carrier protein] reductase I: BWD162_002470, BWD162_000090. Alternatively: Hexadecanoyl-[acp] + NADP+ <=> trans-Hexadec-2-enoyl-[acp] + NADPH + H+ (R04970, EC 1.3.1.10). Catalysed by enoyl-[acyl-carrier protein] reductase I: BWD162_002470, BWD162_000090.

Fatty acid biosynthesis, initiation (module M00082, complete in this genome):
1. Acetyl-CoA <=> Malonyl-CoA. ATP + Acetyl-CoA + HCO3- <=> ADP + Orthophosphate + Malonyl-CoA (R00742, EC 6.4.1.2). Catalysed by acetyl-CoA carboxylase, biotin carboxylase subunit: BWD162_005700; acetyl-CoA carboxylase carboxyl transferase subunit alpha: BWD162_014380; acetyl-CoA carboxylase carboxyl transferase subunit beta: BWD162_015080; acetyl-CoA carboxylase biotin carboxyl carrier protein: BWD162_005710.
2. Malonyl-CoA => Malonyl-[acyl-carrier protein]. Malonyl-CoA + Acyl-carrier protein <=> CoA + Malonyl-[acyl-carrier protein] (R01626, EC 2.3.1.39). Catalysed by [acyl-carrier-protein] S-malonyltransferase: BWD162_003440.
3. From the substrate of step 1: Acetyl-CoA => Acetyl-[acyl-carrier protein]. Reaction R01624. No gene is listed for this step.
4. Acetyl-[acyl-carrier protein] + Malonyl-[acyl-carrier protein] => Acetoacetyl-[acp]. Reaction R04355 (BWD162_000110, BWD162_004730, BWD162_004740, BWD162_003470), as in step 1 of module M00083.
Alternative to steps 3-4: Acetyl-CoA + Malonyl-[acyl-carrier protein] => Acetoacetyl-[acp]. Acetyl-CoA + Malonyl-[acyl-carrier protein] <=> Acetoacetyl-[acp] + CoA + CO2 (R10707, EC 2.3.1.180). Catalysed by 3-oxoacyl-[acyl-carrier-protein] synthase III: BWD162_004920.

Further reactions:
Acyl-[acyl-carrier protein] + Malonyl-[acyl-carrier protein] => 3-Oxoacyl-[acyl-carrier protein]. Acyl-[acyl-carrier protein] + Malonyl-[acyl-carrier protein] <=> 3-Oxoacyl-[acyl-carrier protein] + CO2 + Acyl-carrier protein (R02768, EC 2.3.1.179, 2.3.1.41). Catalysed by 3-oxoacyl-[acyl-carrier-protein] synthase I: BWD162_000110; 3-oxoacyl-[acyl-carrier-protein] synthase II: BWD162_004730, BWD162_004740, BWD162_003470.
3-Oxoacyl-[acyl-carrier protein] <=> (3R)-3-Hydroxyacyl-[acyl-carrier protein]. (3R)-3-Hydroxyacyl-[acyl-carrier protein] + NADP+ <=> 3-Oxoacyl-[acyl-carrier protein] + NADPH + H+ (R02767, EC 1.1.1.100). Catalysed by 3-oxoacyl-[acyl-carrier protein] reductase: BWD162_003450.
(3R)-3-Hydroxyacyl-[acyl-carrier protein] <=> trans-2,3-Dehydroacyl-[acyl-carrier protein]. (3R)-3-Hydroxyacyl-[acyl-carrier protein] <=> trans-2,3-Dehydroacyl-[acyl-carrier protein] + H2O (R10208, EC 4.2.1.59). Catalysed by 3-hydroxyacyl-[acyl-carrier protein] dehydratase / trans-2-decenoyl-[acyl-carrier protein] isomerase: BWD162_000120; 3-hydroxyacyl-[acyl-carrier-protein] dehydratase: BWD162_004400.
trans-2,3-Dehydroacyl-[acyl-carrier protein] <=> Acyl-[acyl-carrier protein]. Acyl-[acyl-carrier protein] + NAD+ <=> trans-2,3-Dehydroacyl-[acyl-carrier protein] + NADH + H+ (R01403, EC 1.3.1.9). Catalysed by enoyl-[acyl-carrier protein] reductase I: BWD162_002470, BWD162_000090.
trans-2,3-Dehydroacyl-[acyl-carrier protein] <=> Acyl-[acyl-carrier protein]. Acyl-[acyl-carrier protein] + NADP+ <=> trans-2,3-Dehydroacyl-[acyl-carrier protein] + NADPH + H+ (R01404, EC 1.3.1.10). Catalysed by enoyl-[acyl-carrier protein] reductase I: BWD162_002470, BWD162_000090.
Hexadecanoyl-[acp] + Malonyl-[acyl-carrier protein] => 3-Oxostearoyl-[acp]. Hexadecanoyl-[acp] + Malonyl-[acyl-carrier protein] <=> 3-Oxostearoyl-[acp] + Acyl-carrier protein + CO2 (R07762, EC 2.3.1.179, 2.3.1.41). Catalysed by 3-oxoacyl-[acyl-carrier-protein] synthase I: BWD162_000110; 3-oxoacyl-[acyl-carrier-protein] synthase II: BWD162_004730, BWD162_004740, BWD162_003470.
3-Oxostearoyl-[acp] <=> (3R)-3-Hydroxyoctadecanoyl-[acyl-carrier protein]. 3-Oxostearoyl-[acp] + NADPH + H+ <=> (3R)-3-Hydroxyoctadecanoyl-[acyl-carrier protein] + NADP+ (R07763, EC 1.1.1.100). Catalysed by 3-oxoacyl-[acyl-carrier protein] reductase: BWD162_003450.
(3R)-3-Hydroxyoctadecanoyl-[acyl-carrier protein] <=> (2E)-Octadecenoyl-[acp]. (3R)-3-Hydroxyoctadecanoyl-[acyl-carrier protein] <=> (2E)-Octadecenoyl-[acp] + H2O (R07764, EC 2.3.1.-, 4.2.1.-). Catalysed by 3-hydroxyacyl-[acyl-carrier-protein] dehydratase: BWD162_004400.
(2E)-Octadecenoyl-[acp] <=> Octadecanoyl-[acyl-carrier protein]. (2E)-Octadecenoyl-[acp] + NADH + H+ <=> Octadecanoyl-[acyl-carrier protein] + NAD+ (R07765, EC 1.3.1.9). Catalysed by enoyl-[acyl-carrier protein] reductase I: BWD162_002470, BWD162_000090.
trans-Dec-2-enoyl-[acp] <=> cis-Dec-3-enoyl-[acp] (R07639, EC 5.3.3.14). Catalysed by 3-hydroxyacyl-[acyl-carrier protein] dehydratase / trans-2-decenoyl-[acyl-carrier protein] isomerase: BWD162_000120.

Other genes on the map:
BWD162_003460: acyl carrier protein [K02078]

Modules complete in this genome:
Fatty acid biosynthesis, initiation (M00082)
Fatty acid biosynthesis, elongation (M00083)
